Butanoate metabolism in Ruminococcus sp. 37 24 & sp. 2789STDY5834934 (metagenomic species pangenome msp_0286)
Subsystem of Gut microbiome atlas model msp_0286, a genome-scale metabolic model of Ruminococcus sp. 37 24 & sp. 2789STDY5834934 (metagenomic species pangenome msp_0286). It holds 9 reactions.
The model file names no subsystems; reactions are grouped by the subsystem or pathway that their identifiers have in BiGG, VMH, KEGG or MetaCyc, so a group may be only a fragment of its pathway.

- NAD + CoA + Butanal → NADH + H+ + Butyryl-CoA in the cytosol. butyraldehyde:NAD+ oxidoreductase (CoA-acetylating) (EC 1.2.1.10, 1.2.1.57), no gene assigned.
- NADH + H+ + 4-Oxobutanoate → NAD + 4-Hydroxybutanoate in the cytosol. 4-Hydroxybutanoate:NAD+ oxidoreductase (EC 1.1.1.61), no gene assigned.
- Acetyl-CoA + 4-Hydroxybutanoate ⇌ Acetate + 4-Hydroxybutyryl-CoA in the cytosol. acetyl-CoA: 4-hydroxybutanoate CoA transferase (EC 2.8.3.-), no gene assigned.
- 4-Hydroxybutyryl-CoA ⇌ H2O + 3-Butenoyl-CoA in the cytosol. 4-hydroxybutyryl-CoA dehydratase (EC 4.2.1.120), no gene assigned.
- 3-Butenoyl-CoA ⇌ Crotonyl-CoA in the cytosol. Vinylacetyl-CoA delta3-delta2-isomerase (EC 5.3.3.3), no gene assigned.
- NADH + H+ + DTYL → NAD + ACTN in the cytosol. Acetoin:NAD+ oxidoreductase (EC 1.1.1.5, 1.1.1.4), no gene assigned.
- NADH + H+ + Butanal → NAD + n-Butanol in the cytosol. rxn02527 (EC 1.1.1.-), no gene assigned.
- NADPH + H+ + Butanal ⇌ NADP + n-Butanol in the cytosol. rxn02528 (EC 1.1.1.-), no gene assigned.
- H2O + NAD + 3-Butyn-1-al → NADH + 2 H+ + 3-Butynoate in the cytosol. 3-Butyn-1-al:NAD+ oxidoreductase (EC 1.2.1.3), no gene assigned.